AGORA2 Streptococcus pneumoniae SPN033038: genome-scale metabolic model of Streptococcus pneumoniae SPN033038 (version 2.01)
AGORA2 reconstructs the metabolism of human-associated microbes: drafts from KBase/ModelSEED refined with the DEMETER pipeline (Heinken et al. 2023, PMID 36658342).

The model has 1098 reactions, 945 metabolites and 646 genes. Metabolites by compartment: cytosol 804, extracellular space 141.

Subsystems (reactions, genes):
- Exchange/demand reaction: 155, 108
- Transport, extracellular: 141, 129
- Glycerophospholipid metabolism: 123, 14
- Fatty acid synthesis: 92, 3
- Nucleotide interconversion: 53, 24
- Cell wall biosynthesis: 52, 21
- Glycolysis/gluconeogenesis: 30, 29
- Folate metabolism: 23, 17
- Valine, leucine, and isoleucine metabolism: 22, 12
- Pyrimidine synthesis: 22, 15
- Methionine and cysteine metabolism: 20, 21
- Starch and sucrose metabolism: 20, 9
- Ubiquinone and other terpenoid-quinone biosynthesis: 18, 1
- Peptide metabolism: 18, 2
- Pentose phosphate pathway: 18, 16
- Pyruvate metabolism: 15, 17
- Arginine and proline metabolism: 14, 10
- Aminosugar metabolism: 13, 18
- Glycine, serine, alanine, and threonine metabolism: 12, 10
- Vitamin B12 metabolism: 11, 1
- Purine synthesis: 11, 9
- Vitamin B2 metabolism: 11, 10
- Phenylalanine metabolism: 11, 12
- NAD metabolism: 11, 9
- Galactose metabolism: 10, 11
- CoA synthesis: 9, 11
- Terpenoid backbone biosynthesis: 9, 1
- Thiamine metabolism: 9, 12
- Lysine metabolism: 8, 8
- Alanine and aspartate metabolism: 8, 9
- Tryptophan metabolism: 8, 11
- Plant polysaccharide degradation: 8, 1
- Purine catabolism: 7, 6
- Heme synthesis: 7, 2
- Pyrimidine catabolism: 7, 7
- Fructose and mannose metabolism: 7, 7
- Pentose and glucuronate interconversions: 6, 4
- Glutamate metabolism: 6, 5
- Glutathione metabolism: 5, 3
- Drug metabolism: 5, 3
- Squalene and cholesterol synthesis: 5, 5
- Nucleotide salvage pathway: 4, 4
- Reactions with no subsystem: 4, 5
- Urea cycle: 4, 2
- Vitamin B6 metabolism: 3, 4
- Tetrahydrobiopterin metabolism: 3, 2
- Cholesterol metabolism: 3, 2
- Hyaluronan metabolism: 3, 0
- Inositol phosphate metabolism: 3, 1
- Propanoate metabolism: 3, 4
- Tyrosine metabolism: 3, 4
- Butanoate metabolism: 2, 5
- Fatty acid oxidation: 2, 3
- Citric acid cycle: 2, 0
- Nucleotide sugar metabolism: 2, 3
- tRNA Charging: 2, 1
- ROS detoxification: 2, 2
- Benzoate degradation: 1, 1
- Ascorbate and aldarate metabolism: 1, 1
- Biotin metabolism: 1, 3
- Lipopolysaccharide biosynthesis: 1, 1
- Miscellaneous: 1, 1
- Biosynthesis of siderophore group nonribosomal peptides: 1, 1
- Glyoxylate and dicarboxylate metabolism: 1, 1
- Oxidative phosphorylation: 1, 1
- Lipoate metabolism: 1, 1
- Others: 1, 2
- Sulfur metabolism: 1, 2
- Methane metabolism: 1, 0
- Unassigned: 1, 4